A KEGG organism pathway
Organism: Geobacillus genomosp. 3 (Prokaryotes > Bacteria > Bacilli > Geobacillus)
Derived from the reference map by orthology, which does not show that the pathway is active here.

## Reaction sequence 1
(1) D-Fructose 6-phosphate => D-Glucosamine 6-phosphate. L-Glutamine + D-Fructose 6-phosphate <=> L-Glutamate + D-Glucosamine 6-phosphate (R00768, EC 2.6.1.16). Catalysed by glutamine---fructose-6-phosphate transaminase (isomerizing): M493_01175.
(2) D-Glucosamine 6-phosphate => alpha-D-Glucosamine 1-phosphate. alpha-D-Glucosamine 1-phosphate <=> D-Glucosamine 6-phosphate (R02060, EC 5.4.2.10). Catalysed by phosphoglucosamine mutase: glmM (M493_01165).
(3) alpha-D-Glucosamine 1-phosphate => N-Acetyl-alpha-D-glucosamine 1-phosphate. Acetyl-CoA + alpha-D-Glucosamine 1-phosphate <=> CoA + N-Acetyl-alpha-D-glucosamine 1-phosphate (R05332, EC 2.3.1.157). Catalysed by bifunctional UDP-N-acetylglucosamine pyrophosphorylase / glucosamine-1-phosphate N-acetyltransferase: glmU (M493_00470).
(4) N-Acetyl-alpha-D-glucosamine 1-phosphate => UDP-N-acetyl-alpha-D-glucosamine. UTP + N-Acetyl-alpha-D-glucosamine 1-phosphate <=> Diphosphate + UDP-N-acetyl-alpha-D-glucosamine (R00416, EC 2.7.7.23). Catalysed by bifunctional UDP-N-acetylglucosamine pyrophosphorylase / glucosamine-1-phosphate N-acetyltransferase: glmU.
(5) UDP-N-acetyl-alpha-D-glucosamine => UDP-N-acetyl-3-(1-carboxyvinyl)-D-glucosamine. Phosphoenolpyruvate + UDP-N-acetyl-alpha-D-glucosamine <=> UDP-N-acetyl-3-(1-carboxyvinyl)-D-glucosamine + Orthophosphate (R00660, EC 2.5.1.7). Catalysed by UDP-N-acetylglucosamine 1-carboxyvinyltransferase: M493_17490, M493_17705.
(6) UDP-N-acetyl-3-(1-carboxyvinyl)-D-glucosamine => UDP-N-acetylmuramate. UDP-N-acetylmuramate + NAD+ <=> UDP-N-acetyl-3-(1-carboxyvinyl)-D-glucosamine + NADH + H+ (R03191, EC 1.3.1.98). Catalysed by UDP-N-acetylmuramate dehydrogenase: murB (M493_04710). Alternatively: UDP-N-acetylmuramate + NADP+ <=> UDP-N-acetyl-3-(1-carboxyvinyl)-D-glucosamine + NADPH + H+ (R03192, EC 1.3.1.98). Catalysed by UDP-N-acetylmuramate dehydrogenase: murB.

## Reaction sequence 2
(1) alpha-D-Glucose => alpha-D-Glucose 6-phosphate. ATP + alpha-D-Glucose <=> ADP + alpha-D-Glucose 6-phosphate (R01786, EC 2.7.1.2). Catalysed by glucokinase: M493_12680.
(2) alpha-D-Glucose 6-phosphate => D-Glucose 1-phosphate. D-Glucose 1-phosphate <=> alpha-D-Glucose 6-phosphate (R00959, EC 5.4.2.2). Catalysed by phosphoglucomutase: M493_03115; phosphomannomutase / phosphoglucomutase: M493_02120.
(3) D-Glucose 1-phosphate => UDP-glucose. UTP + D-Glucose 1-phosphate <=> Diphosphate + UDP-glucose (R00289, EC 2.7.7.9). Catalysed by UTP--glucose-1-phosphate uridylyltransferase: M493_04320, M493_17025, M493_17350.

## Reaction sequence 3
(1) D-Fructose 6-phosphate <=> D-Mannose 6-phosphate. D-Mannose 6-phosphate <=> D-Fructose 6-phosphate (R00772, EC 5.3.1.8). Catalysed by mannose-6-phosphate isomerase: M493_18195.
(2) D-Mannose 6-phosphate <=> D-Mannose 1-phosphate (R01818, EC 5.4.2.8). Catalysed by phosphomannomutase / phosphoglucomutase: M493_02120.
(3) D-Mannose 1-phosphate => GDP-mannose. GTP + D-Mannose 1-phosphate <=> Diphosphate + GDP-mannose (R00885, EC 2.7.7.13). Catalysed by mannose-1-phosphate guanylyltransferase: M493_02105.

## Reaction sequence 4
(1) alpha-D-Galactose => alpha-D-Galactose 1-phosphate. ATP + alpha-D-Galactose <=> ADP + alpha-D-Galactose 1-phosphate (R01092, EC 2.7.1.6). Catalysed by galactokinase: M493_11055.
(2) alpha-D-Galactose 1-phosphate => UDP-alpha-D-galactose. UDP-glucose + alpha-D-Galactose 1-phosphate <=> D-Glucose 1-phosphate + UDP-alpha-D-galactose (R00955, EC 2.7.7.12). Catalysed by UDPglucose--hexose-1-phosphate uridylyltransferase: M493_11045.

## Reaction sequence 5
(1) UDP-glucose => UDP-glucuronate. UDP-glucose + H2O + 2 NAD+ <=> UDP-glucuronate + 2 NADH + 2 H+ (R00286, EC 1.1.1.22). Catalysed by UDPglucose 6-dehydrogenase: M493_04315, M493_16955.
(2) UDP-glucuronate <=> UDP-D-galacturonate (R01385, EC 5.1.3.6). Catalysed by UDP-glucuronate 4-epimerase: M493_13895.

## Reaction sequence 6
(1) UDP-N-acetyl-alpha-D-glucosamine <=> UDP-N-acetyl-D-mannosamine (R00420, EC 5.1.3.14). Catalysed by UDP-N-acetylglucosamine 2-epimerase (non-hydrolysing): M493_16505.
(2) UDP-N-acetyl-D-mannosamine => UDP-N-acetyl-D-mannosaminouronate. UDP-N-acetyl-D-mannosamine + 2 NAD+ + H2O <=> UDP-N-acetyl-D-mannosaminouronate + 2 NADH + 2 H+ (R03317, EC 1.1.1.336). Catalysed by UDP-N-acetyl-D-mannosaminuronic acid dehydrogenase: M493_16460.

## Further reactions
* UDP-N-acetyl-alpha-D-glucosamine => UDP-2-acetamido-4-dehydro-2,6-dideoxyglucose. UDP-N-acetyl-alpha-D-glucosamine <=> UDP-2-acetamido-4-dehydro-2,6-dideoxyglucose + H2O (R10266, EC 4.2.1.135). Catalysed by UDP-N-acetylglucosamine 4,6-dehydratase: M493_17345.
* UDP-glucose <=> UDP-alpha-D-galactose (R00291, EC 5.1.3.2). Catalysed by UDP-glucose 4-epimerase: M493_11050, M493_18210.
* D-Glucose 1-phosphate => ADP-glucose. ATP + D-Glucose 1-phosphate <=> Diphosphate + ADP-glucose (R00948, EC 2.7.7.27). Catalysed by glucose-1-phosphate adenylyltransferase: M493_14940, glgC (M493_14945).
* alpha-D-Glucose 6-phosphate <=> D-Fructose 6-phosphate (R13199, EC 5.3.1.9). Catalysed by glucose-6-phosphate isomerase: M493_15215, M493_16775.
* D-Fructose => D-Fructose 6-phosphate. ATP + D-Fructose <=> ADP + D-Fructose 6-phosphate (R00760, EC 2.7.1.4). Catalysed by fructokinase: M493_16605.

Name of this pathway: Biosynthesis of nucleotide sugars - Geobacillus genomosp. 3
KEGG pathway gjf01250
Class: Pathway map

## Modules complete in this genome
* UDP-Glc biosynthesis, Glc => UDP-Glc (M00549)
* UDP-Gal biosynthesis, Gal => UDP-Gal (M00554)
* UDP-GlcNAc biosynthesis, prokaryotes, Fru-6P => UDP-GlcNAc (M00909)
* UDP-MurNAc biosynthesis, Fru-6P => UDP-MurNAc (M00995)
* UDP-GlcA/GalA biosynthesis, UDP-Glc => UDP-GlcA => UDP-GalA (M00999)
* UDP-ManNAcA biosynthesis, UDP-GlcNAc => UDP-ManNAcA (M01014)
* GDP-Man biosynthesis, Fru-6P => GDP-Man (M01000)
